Fructose and mannose metabolism in Acinetobacter baumannii Naval 18
Subsystem of AGORA2 Acinetobacter baumannii Naval 18, a genome-scale metabolic model of Acinetobacter baumannii Naval 18, version 2.01. It holds 3 reactions and 5 genes.

- D-Fructose 1-phosphate ⇌ Dihydroxyacetone phosphate + D-Glyceraldehyde in the cytosol. D-Fructose 1-Phosphate D-Glyceraldehyde-3-Phosphate-Lyase (EC 4.1.2.13), encoded by Acinetobacter_baumannii_Naval_18__.RAST.CDS.4403.
- D-Mannose 1-phosphate ⇌ D-Mannose 6-phosphate in the cytosol. Phosphomannomutase (EC 5.4.2.8), encoded by Acinetobacter_baumannii_Naval_18__.RAST.CDS.328 or Acinetobacter_baumannii_Naval_18__.RAST.CDS.329 or Acinetobacter_baumannii_Naval_18__.RAST.CDS.3278.
- D-Mannose 6-phosphate ⇌ D-Fructose 6-phosphate in the cytosol. Mannose-6-Phosphate Isomerase (EC 5.3.1.8), encoded by Acinetobacter_baumannii_Naval_18__.RAST.CDS.416.